One subsystem of SciMM904wyr1 (JBEI/jqmm), a genome-scale metabolic model of Saccharomyces cerevisiae S288C: 10 reactions and 11 genes.

1. Fructose-bisphosphatase, EC 3.1.3.11
   D-Fructose 1,6-bisphosphate + H2O → D-Fructose 6-phosphate + Phosphate  (cytosol)
   Genes: FBP1 [YLR377C]

2. Isocitrate lyase, EC 4.1.3.1
   Isocitrate → Glyoxylate + Succinate  (cytosol)
   Genes: ICL1 [YER065C]

3. Malate synthase, EC 2.3.3.9
   Acetyl-CoA + Glyoxylate + H2O → CoA + H+ + L-Malate  (peroxisome)
   Genes: DAL7 [YIR031C] or MLS1 [YNL117W]

4. 2 methylcitrate synthase, EC 2.3.3.5
   H2O + Oxaloacetate + Propanoyl-CoA → 2-Methylcitrate + CoA + H+  (mitochondrion)
   Genes: CIT3 [YPR001W]

5. Aconitase  mitochondrial
   2-Methylcitrate ⇌ methylisocitrate  (mitochondrion)
   Genes: PDH1 [YPR002W]

6. Methylisocitrate lyase, EC 4.1.3.30
   methylisocitrate → Pyruvate + Succinate  (mitochondrion)
   Genes: ICL2 [YPR006C]

7. Malic enzyme  NAD   mitochondrial, EC 1.1.1.38, 1.1.1.39
   L-Malate + NAD+ → CO2 + NADH + Pyruvate  (mitochondrion)
   Genes: MAE1 [YKL029C]

8. Malic enzyme  NADP   mitochondrial, EC 1.1.1.40
   L-Malate + NADP+ → CO2 + NADPH + Pyruvate  (mitochondrion)
   Genes: MAE1 [YKL029C]

9. Pyruvate carboxylase, EC 6.4.1.1
   ATP + Bicarbonate + Pyruvate → ADP + H+ + Oxaloacetate + Phosphate  (cytosol)
   Genes: PYC1 [YGL062W] or PYC2 [YBR218C]

10. Phosphoenolpyruvate carboxykinase, EC 4.1.1.49
   ATP + Oxaloacetate → ADP + CO2 + Phosphoenolpyruvate  (cytosol)
   Genes: PCK1 [YKR097W]

Subsystem: Anaplerotic reactions